One subsystem of Mb_iAF692 (ankueken/concordant_complexes), a genome-scale metabolic model of an organism or community that the file does not name: 16 reactions and 26 genes.

1. acetolactate decarboxylase, EC 4.1.1.5
   S 2 Acetolactate + H → R Acetoin + CO2  (cytosol)
   Genes: MBd0324 or MBd0323
   Note: PROTEIN_ASSOCIATION: AldC
PROTEIN_CLASS: 4.1.1.5

2. 6 aminohexanoate dimer hydrolase, EC 3.5.1.46
   N 6 Aminohexanoyl 6 aminohexanoate + H2O → 2 6 Aminohexanoate  (cytosol)
   Genes: MBd4544
   Note: PROTEIN_ASSOCIATION: YadH
PROTEIN_CLASS: 3.5.1.46

3. ATP maintenance requirement, EC 3.6.1.15, 3.6.1.3, 3.6.1.5
   ATP + H2O → ADP + H + Phosphate  (cytosol)
   Note: PROTEIN_ASSOCIATION:
PROTEIN_CLASS:

4. atrazine chlorohydrolase, EC 3.8.1.8
   Atrazine + H2O → Chloride + H + Hydroxyatrazine  (cytosol)
   Genes: MBd2146
   Note: PROTEIN_ASSOCIATION: SdeB2
PROTEIN_CLASS: 3.8.1.8

5. catalase, EC 1.11.1.21, 1.11.1.6
   2 Hydrogen peroxide → 2 H2O + O2  (cytosol)
   Genes: MBd5031
   Note: PROTEIN_ASSOCIATION: KatA
PROTEIN_CLASS: 1.11.1.6

6. 4 carboxymuconolactone decarboxylase, EC 4.1.1.44
   2 Carboxy 2 5 dihydro 5 oxofuran 2 acetate → 5 Oxo 4 5 dihydrofuran 2 acetate + CO2 + H  (cytosol)
   Genes: MBd4661 or MBd1538
   Note: PROTEIN_ASSOCIATION: Cmd
PROTEIN_CLASS: 4.1.1.44

7. dihydropyrimidinase 5 6 dihydrouracil, EC 3.5.2.2
   5 6 dihydrouracil + H2O → N Carbamoyl beta alanine + H  (cytosol)
   Genes: MBd3493 or MBd3492 or MBd2012 or MBd0729 or MBd0727
   Note: PROTEIN_ASSOCIATION: HyuA
PROTEIN_CLASS: 3.5.2.2

8. dihydropyrimidinase dihydrothymine, EC 3.5.2.2
   5 6 Dihydrothymine + H2O → 3 Ureidoisobutyrate + H  (cytosol)
   Genes: MBd3493 or MBd3492 or MBd2012 or MBd0729 or MBd0727
   Note: PROTEIN_ASSOCIATION: HyuA
PROTEIN_CLASS: 3.5.2.2

9. F420H2 oxidase
   2 coenzyme ferredoxin 420 2 reduced + O2 ⇌ 2 coenzyme ferredoxin 420 2 oxidized + 2 H2O  (cytosol)
   Genes: MBd1770 or MBd0140
   Note: PROTEIN_ASSOCIATION: FprA
PROTEIN_CLASS:

10. HCO3 equilibration reaction, EC 4.2.1.1
   CO2 + H2O ⇌ H + Bicarbonate  (cytosol)
   Genes: MBd2582
   Note: PROTEIN_ASSOCIATION: CamH
PROTEIN_CLASS: 4.2.1.1

11. nitrogenase
   32 ATP + 8 ferredoxin reduced 24Fe 4S + 32 H2O + nitrogen → 32 ADP + 8 ferredoxin oxidized 24Fe 4S + H2 + 6 H + 2 Ammonium + 32 Phosphate  (cytosol)
   Genes: (MBd1276 and MBd1277 and MBd1273 and MBd1278) or (MBd1989 and MBd1986 and MBd1990)
   Note: PROTEIN_ASSOCIATION: ( NifD1 and NifG1 and NifH1 and NifK1 ) or ( NifD2 and NifH2 and NifK2 )
PROTEIN_CLASS: 1.18.6.1

12. oxalate decarboxylase, EC 4.1.1.2
   H + Oxalate → CO2 + Formate  (cytosol)
   Note: PROTEIN_ASSOCIATION:
PROTEIN_CLASS: 4.1.1.2

13. polyphosphate kinase
   ATP + Diphosphate → ADP + Inorganic triphosphate  (cytosol)
   Genes: MBd4538
   Note: PROTEIN_ASSOCIATION: Ppk
PROTEIN_CLASS: 2.7.4.1

14. phosphoribosylpyrophosphate phosphatase, EC 3.6.1
   H2O + 5 Phospho alpha D ribose 1 diphosphate → H + Phosphate + D Ribose 1 5 bisphosphate  (cytosol)
   Note: PROTEIN_ASSOCIATION:
PROTEIN_CLASS:

15. ribose 1 5 bisphosphate isomerase, EC 5.3.1.29
   D Ribose 1 5 bisphosphate → D Ribulose 1 5 bisphosphate  (cytosol)
   Genes: MBd2337
   Note: PROTEIN_ASSOCIATION: RbcX
PROTEIN_CLASS:

16. superoxide dismutase, EC 1.15.1.1
   2 H + 2 Superoxide anion → Hydrogen peroxide + O2  (cytosol)
   Genes: MBd1477 and MBd1038
   Note: PROTEIN_ASSOCIATION: ( SodB and SodC )
PROTEIN_CLASS: 1.15.1.1

Subsystem: Other